One subsystem of Lactobacillus delbrueckii subsp. bulgaricus CNCM I-1632 (Tjmoutinho/Lactobacillus), a genome-scale metabolic model of Lactobacillus delbrueckii subsp. bulgaricus: 4 reactions and 3 genes.
The model file names no subsystems; reactions are grouped by the subsystem or pathway that their identifiers have in BiGG, VMH, KEGG or MetaCyc, so a group may be only a fragment of its pathway.

- NAD + Glycine + Tetrahydrofolate <-> NADH + CO2 + NH3 + 5-10-Methylenetetrahydrofolate in the cytosol. glycine synthase (EC 1.4.4.2, 1.8.1.4, 2.1.2.10), encoded by 1042399_._3_._peg_._148.
- H2O + 2-Phosphoglycolate -> Phosphate + Glycolate in the cytosol. 2-Phosphoglycolate phosphohydrolase (EC 3.1.3.18), encoded by 1042399_._3_._peg_._2.
- NADP + Glycolate <-> NADPH + Glyoxalate + H+ in the cytosol. Glycolate:NADP+ oxidoreductase (EC 1.1.1.26, 1.1.1.79), encoded by 1042399_._3_._peg_._806 and 1042399_._3_._peg_._806.
- NAD + Glycolate <-> NADH + Glyoxalate + H+ in the cytosol. Glycolate:NAD+ oxidoreductase (EC 1.1.1.26, 1.1.1.29, 1.1.99.14), encoded by (1042399_._3_._peg_._806 and 1042399_._3_._peg_._806) or 1042399_._3_._peg_._806.

Genes: 1042399_._3_._peg_._806, 1042399_._3_._peg_._148, 1042399_._3_._peg_._2

Subsystem: Glyoxylate and dicarboxylate metabolism